Propanoate metabolism in Segniliparus rotundus DSM 44985
Subsystem of 640132.3 (emmamglass/ProbioticsAndWomensHealth), a genome-scale metabolic model of Segniliparus rotundus DSM 44985. It holds 5 reactions and 7 genes.
The model file names no subsystems; reactions are grouped by the subsystem or pathway that their identifiers have in BiGG, VMH, KEGG or MetaCyc, so a group may be only a fragment of its pathway.
Identifiers like srt:Srot_2424 are KEGG genes, often of other species, which seem to stand in for this genome's matching genes.

1. 2-Hydroxybutane-1,2,3-tricarboxylate hydro-lyase (rxn33492_c), EC 4.2.1.79
   2-Methylcitrate <-> cis-2-Methylaconitate + H2O  (cytosol)
   Genes: srt:Srot_2424 or srt:Srot_2885

2. ATP:propanoate adenyltransferase (rxn35418_c), EC 6.2.1.1, 6.2.1.17
   Propionate + ATP -> Propionyladenylate + PPi  (cytosol)
   Genes: lok:Loa_02491 or mhd:Marky_1817 or srt:Srot_1118

3. Propionyladenylate:Coa Propionyltransferase (rxn35424_c), EC 6.2.1.1, 6.2.1.17
   CoA + Propionyladenylate <-> AMP + H+ + Propionyl-CoA  (cytosol)
   Genes: lok:Loa_02491 or mhd:Marky_1817 or srt:Srot_1118

4. ATP:propanoate phosphotransferase (rxn28091_c), EC 2.7.2.1, 2.7.2.15
   ATP + Propionate <-> Propionyl phosphate + ADP  (cytosol)
   Genes: srt:Srot_2367

5. (2S,3R)-3-Hydroxybutane-1,2,3-tricarboxylate pyruvate-lyase (rxn31866_c), EC 4.1.3.30
   Methylisocitrate <-> Pyruvate + Succinate  (cytosol)
   Genes: plk:CIK06_23740

Genes: srt:Srot_2424, srt:Srot_2885, lok:Loa_02491, mhd:Marky_1817, srt:Srot_1118, srt:Srot_2367, plk:CIK06_23740